One subsystem of ecModel_batch (SysBioChalmers/EnzymeConstrained_humanModels), a genome-scale metabolic model of Homo sapiens: 193 reactions and 39 genes.

- H+ + linoleoyl-CoA + NADPH + O2 → pmet_HMR_2368 in the cytosol. (arm), encoded by FADS2 or FADS1 or FADS3.
- 0.0073409 prot_O95864 [extracellular] + pmet_HMR_2368 [cytosol] → gamma-linolenoyl-CoA [cytosol] + 2 H2O [cytosol] + NADP+ [cytosol]. (No1), encoded by FADS2.
- gamma-linolenoyl-CoA + H+ + malonyl-CoA → pmet_HMR_2371 in the cytosol. (arm), encoded by ELOVL5 or ELOVL1 or ELOVL4 or ELOVL3 or ELOVL7 or ELOVL6 or ELOVL2.
- 0.00010288 prot_Q9NYP7 [extracellular] + pmet_HMR_2371 [cytosol] → 3-oxo-dihomo-gamma-linolenoyl-CoA [cytosol] + CO2 [cytosol] + CoA [cytosol]. (No1), encoded by ELOVL5.
- 3-oxo-dihomo-gamma-linolenoyl-CoA + H+ + NADPH → 3(S)-hydroxy-dihomo-gamma-linolenoyl-CoA + NADP+ in the cytosol. HMR 2374, no gene assigned.
- 3(S)-hydroxy-dihomo-gamma-linolenoyl-CoA → H2O + trans-2-cis,cis,cis-8,11,14-eicosatetraenoyl-CoA in the cytosol. HMR 2376, no gene assigned.
- H+ + NADPH + trans-2-cis,cis,cis-8,11,14-eicosatetraenoyl-CoA → pmet_HMR_2378 in the cytosol. (arm), encoded by TECR or TECRL.
- 0.0016244 prot_Q9NZ01 [extracellular] + pmet_HMR_2378 [cytosol] → dihomo-gamma-linolenoyl-CoA [cytosol] + NADP+ [cytosol]. (No1), encoded by TECR.
- dihomo-gamma-linolenoyl-CoA + H+ + NADPH + O2 → pmet_HMR_2380 in the cytosol. (arm), encoded by FADS2 or FADS1 or FADS3.
- 0.0073409 prot_O95864 [extracellular] + pmet_HMR_2380 [cytosol] → arachidonyl-CoA [cytosol] + 2 H2O [cytosol] + NADP+ [cytosol]. (No1), encoded by FADS2.
- arachidonyl-CoA + H+ + malonyl-CoA → pmet_HMR_2383 in the cytosol. (arm), encoded by ELOVL5 or ELOVL1 or ELOVL4 or ELOVL3 or ELOVL7 or ELOVL6 or ELOVL2.
- 0.00010288 prot_Q9NYP7 [extracellular] + pmet_HMR_2383 [cytosol] → 3-oxo-docosa-7,10,13,16-all-cis-tetraenoyl-CoA [cytosol] + CO2 [cytosol] + CoA [cytosol]. (No1), encoded by ELOVL5.
- 3-oxo-docosa-7,10,13,16-all-cis-tetraenoyl-CoA [cytosol] + H+ [cytosol] + NADPH [cytosol] + 4.7893e-05 prot_Q53GQ0 [extracellular] → 3(S)-hydroxy-docosa-7,10,13,16-all-cis-tetraenoyl-CoA [cytosol] + NADP+ [cytosol]. (No1), encoded by HSD17B12.
- 3(S)-hydroxy-docosa-7,10,13,16-all-cis-tetraenoyl-CoA → pmet_HMR_2389 in the cytosol. (arm), encoded by HACD3 or HIGD2A or HACD1 or HACD4 or HACD2.
- 6.6138e-11 prot_Q9P035 [extracellular] + pmet_HMR_2389 [cytosol] → (2E,7Z,10Z,13Z,16Z)-docosapentaenoyl-CoA [cytosol] + H2O [cytosol]. (No1), encoded by HACD3.
- (2E,7Z,10Z,13Z,16Z)-docosapentaenoyl-CoA + H+ + NADPH → (7Z,10Z,13Z,16Z)-docosatetraenoyl-CoA + NADP+ in the cytosol. HMR 2391, no gene assigned.
- (7Z,10Z,13Z,16Z)-docosatetraenoyl-CoA + H+ + NADPH + O2 → (4Z,7Z,10Z,13Z,16Z)-docosapentaenoyl-CoA + 2 H2O + NADP+ in the cytosol. HMR 2393, no gene assigned.
- (7Z,10Z,13Z,16Z)-docosatetraenoyl-CoA + H+ + malonyl-CoA → pmet_HMR_2395 in the cytosol. (arm), encoded by ELOVL5 or ELOVL1 or ELOVL4 or ELOVL3 or ELOVL7 or ELOVL6 or ELOVL2.
- 0.00010288 prot_Q9NYP7 [extracellular] + pmet_HMR_2395 [cytosol] → 3-oxo-tetracosa-9,12,15,18-all-cis-tetraenoyl-CoA [cytosol] + CO2 [cytosol] + CoA [cytosol]. (No1), encoded by ELOVL5.
- 3-oxo-tetracosa-9,12,15,18-all-cis-tetraenoyl-CoA [cytosol] + H+ [cytosol] + NADPH [cytosol] + 4.7893e-05 prot_Q53GQ0 [extracellular] → 3(S)-hydroxy-tetracosa-12,15,18,21-all-cis-tetraenoyl-CoA [cytosol] + NADP+ [cytosol]. (No1), encoded by HSD17B12.
- 3(S)-hydroxy-tetracosa-12,15,18,21-all-cis-tetraenoyl-CoA → pmet_HMR_2399 in the cytosol. (arm), encoded by HACD3 or HIGD2A or HACD1 or HACD4 or HACD2.
- 6.6138e-11 prot_Q9P035 [extracellular] + pmet_HMR_2399 [cytosol] → 2-trans-9,12,15,18-all-cis-tetracosapentaenoyl-CoA [cytosol] + H2O [cytosol]. (No1), encoded by HACD3.
- 2-trans-9,12,15,18-all-cis-tetracosapentaenoyl-CoA + H+ + NADPH → pmet_HMR_2401 in the cytosol. (arm), encoded by TECR or TECRL.
- 0.0016244 prot_Q9NZ01 [extracellular] + pmet_HMR_2401 [cytosol] → (9Z,12Z,15Z,18Z)-tetracosatetraenoyl-CoA [cytosol] + NADP+ [cytosol]. (No1), encoded by TECR.
- (9Z,12Z,15Z,18Z)-tetracosatetraenoyl-CoA + H+ + NADPH + O2 → (6Z,9Z,12Z,15Z,18Z)-tetracosapentaenoyl-CoA + 2 H2O + NADP+ in the cytosol. HMR 2403, no gene assigned.
- 0.0016244 prot_Q5HYJ1 [extracellular] + pmet_HMR_2401 [cytosol] → (9Z,12Z,15Z,18Z)-tetracosatetraenoyl-CoA [cytosol] + NADP+ [cytosol]. (No2), encoded by TECRL.
- 6.6138e-11 prot_Q9BW72 [extracellular] + pmet_HMR_2399 [cytosol] → 2-trans-9,12,15,18-all-cis-tetracosapentaenoyl-CoA [cytosol] + H2O [cytosol]. (No2), encoded by HIGD2A.
- 6.6138e-11 prot_B0YJ81 [extracellular] + pmet_HMR_2399 [cytosol] → 2-trans-9,12,15,18-all-cis-tetracosapentaenoyl-CoA [cytosol] + H2O [cytosol]. (No3), encoded by HACD1.
- 6.6138e-11 prot_Q5VWC8 [extracellular] + pmet_HMR_2399 [cytosol] → 2-trans-9,12,15,18-all-cis-tetracosapentaenoyl-CoA [cytosol] + H2O [cytosol]. (No4), encoded by HACD4.
- 6.6138e-11 prot_Q6Y1H2 [extracellular] + pmet_HMR_2399 [cytosol] → 2-trans-9,12,15,18-all-cis-tetracosapentaenoyl-CoA [cytosol] + H2O [cytosol]. (No5), encoded by HACD2.
- 0.00010288 prot_Q9BW60 [extracellular] + pmet_HMR_2395 [cytosol] → 3-oxo-tetracosa-9,12,15,18-all-cis-tetraenoyl-CoA [cytosol] + CO2 [cytosol] + CoA [cytosol]. (No2), encoded by ELOVL1.
- 0.00010288 prot_Q9GZR5 [extracellular] + pmet_HMR_2395 [cytosol] → 3-oxo-tetracosa-9,12,15,18-all-cis-tetraenoyl-CoA [cytosol] + CO2 [cytosol] + CoA [cytosol]. (No3), encoded by ELOVL4.
- 0.00010288 prot_Q9HB03 [extracellular] + pmet_HMR_2395 [cytosol] → 3-oxo-tetracosa-9,12,15,18-all-cis-tetraenoyl-CoA [cytosol] + CO2 [cytosol] + CoA [cytosol]. (No4), encoded by ELOVL3.
- 0.00010288 prot_A1L3X0 [extracellular] + pmet_HMR_2395 [cytosol] → 3-oxo-tetracosa-9,12,15,18-all-cis-tetraenoyl-CoA [cytosol] + CO2 [cytosol] + CoA [cytosol]. (No5), encoded by ELOVL7.
- 0.00010288 prot_Q9H5J4 [extracellular] + pmet_HMR_2395 [cytosol] → 3-oxo-tetracosa-9,12,15,18-all-cis-tetraenoyl-CoA [cytosol] + CO2 [cytosol] + CoA [cytosol]. (No6), encoded by ELOVL6.
- 0.00010288 prot_Q9NXB9 [extracellular] + pmet_HMR_2395 [cytosol] → 3-oxo-tetracosa-9,12,15,18-all-cis-tetraenoyl-CoA [cytosol] + CO2 [cytosol] + CoA [cytosol]. (No7), encoded by ELOVL2.
- 6.6138e-11 prot_Q9BW72 [extracellular] + pmet_HMR_2389 [cytosol] → (2E,7Z,10Z,13Z,16Z)-docosapentaenoyl-CoA [cytosol] + H2O [cytosol]. (No2), encoded by HIGD2A.
- 6.6138e-11 prot_B0YJ81 [extracellular] + pmet_HMR_2389 [cytosol] → (2E,7Z,10Z,13Z,16Z)-docosapentaenoyl-CoA [cytosol] + H2O [cytosol]. (No3), encoded by HACD1.
- 6.6138e-11 prot_Q5VWC8 [extracellular] + pmet_HMR_2389 [cytosol] → (2E,7Z,10Z,13Z,16Z)-docosapentaenoyl-CoA [cytosol] + H2O [cytosol]. (No4), encoded by HACD4.
- 6.6138e-11 prot_Q6Y1H2 [extracellular] + pmet_HMR_2389 [cytosol] → (2E,7Z,10Z,13Z,16Z)-docosapentaenoyl-CoA [cytosol] + H2O [cytosol]. (No5), encoded by HACD2.
- 0.00010288 prot_Q9BW60 [extracellular] + pmet_HMR_2383 [cytosol] → 3-oxo-docosa-7,10,13,16-all-cis-tetraenoyl-CoA [cytosol] + CO2 [cytosol] + CoA [cytosol]. (No2), encoded by ELOVL1.
- 0.00010288 prot_Q9GZR5 [extracellular] + pmet_HMR_2383 [cytosol] → 3-oxo-docosa-7,10,13,16-all-cis-tetraenoyl-CoA [cytosol] + CO2 [cytosol] + CoA [cytosol]. (No3), encoded by ELOVL4.
- 0.00010288 prot_Q9HB03 [extracellular] + pmet_HMR_2383 [cytosol] → 3-oxo-docosa-7,10,13,16-all-cis-tetraenoyl-CoA [cytosol] + CO2 [cytosol] + CoA [cytosol]. (No4), encoded by ELOVL3.
- 0.00010288 prot_A1L3X0 [extracellular] + pmet_HMR_2383 [cytosol] → 3-oxo-docosa-7,10,13,16-all-cis-tetraenoyl-CoA [cytosol] + CO2 [cytosol] + CoA [cytosol]. (No5), encoded by ELOVL7.
- 0.00010288 prot_Q9H5J4 [extracellular] + pmet_HMR_2383 [cytosol] → 3-oxo-docosa-7,10,13,16-all-cis-tetraenoyl-CoA [cytosol] + CO2 [cytosol] + CoA [cytosol]. (No6), encoded by ELOVL6.
- 0.00010288 prot_Q9NXB9 [extracellular] + pmet_HMR_2383 [cytosol] → 3-oxo-docosa-7,10,13,16-all-cis-tetraenoyl-CoA [cytosol] + CO2 [cytosol] + CoA [cytosol]. (No7), encoded by ELOVL2.
- 0.00079365 prot_O60427 [extracellular] + pmet_HMR_2380 [cytosol] → arachidonyl-CoA [cytosol] + 2 H2O [cytosol] + NADP+ [cytosol]. (No2), encoded by FADS1.
- 0.00079365 prot_Q9Y5Q0 [extracellular] + pmet_HMR_2380 [cytosol] → arachidonyl-CoA [cytosol] + 2 H2O [cytosol] + NADP+ [cytosol]. (No3), encoded by FADS3.
- dihomo-gamma-linolenoyl-CoA + H+ + malonyl-CoA → pmet_HMR_2415 in the cytosol. (arm), encoded by ELOVL5 or ELOVL1 or ELOVL4 or ELOVL3 or ELOVL7 or ELOVL6 or ELOVL2.
- 0.00010288 prot_Q9NYP7 [extracellular] + pmet_HMR_2415 [cytosol] → 3-oxo-docosa-cis,cis,cis-10,13,16-trienoyl-CoA [cytosol] + CO2 [cytosol] + CoA [cytosol]. (No1), encoded by ELOVL5.
- 3-oxo-docosa-cis,cis,cis-10,13,16-trienoyl-CoA [cytosol] + H+ [cytosol] + NADPH [cytosol] + 4.7893e-05 prot_Q53GQ0 [extracellular] → 3(S)-hydroxy-10,13,16-all-cis-docosatrienoyl-CoA [cytosol] + NADP+ [cytosol]. (No1), encoded by HSD17B12.
- 3(S)-hydroxy-10,13,16-all-cis-docosatrienoyl-CoA → pmet_HMR_2419 in the cytosol. (arm), encoded by HACD3 or HIGD2A or HACD1 or HACD4 or HACD2.
- 6.6138e-11 prot_Q9P035 [extracellular] + pmet_HMR_2419 [cytosol] → H2O [cytosol] + trans,cis,cis,cis-2,10,13,16-docosatetraenoyl-CoA [cytosol]. (No1), encoded by HACD3.
- H+ + NADPH + trans,cis,cis,cis-2,10,13,16-docosatetraenoyl-CoA → pmet_HMR_2421 in the cytosol. (arm), encoded by TECR or TECRL.
- 0.0016244 prot_Q9NZ01 [extracellular] + pmet_HMR_2421 [cytosol] → 10,13,16-docosatrienoyl-CoA [cytosol] + NADP+ [cytosol]. (No1), encoded by TECR.
- 0.0016244 prot_Q5HYJ1 [extracellular] + pmet_HMR_2421 [cytosol] → 10,13,16-docosatrienoyl-CoA [cytosol] + NADP+ [cytosol]. (No2), encoded by TECRL.
- 6.6138e-11 prot_Q9BW72 [extracellular] + pmet_HMR_2419 [cytosol] → H2O [cytosol] + trans,cis,cis,cis-2,10,13,16-docosatetraenoyl-CoA [cytosol]. (No2), encoded by HIGD2A.
- 6.6138e-11 prot_B0YJ81 [extracellular] + pmet_HMR_2419 [cytosol] → H2O [cytosol] + trans,cis,cis,cis-2,10,13,16-docosatetraenoyl-CoA [cytosol]. (No3), encoded by HACD1.
- 6.6138e-11 prot_Q5VWC8 [extracellular] + pmet_HMR_2419 [cytosol] → H2O [cytosol] + trans,cis,cis,cis-2,10,13,16-docosatetraenoyl-CoA [cytosol]. (No4), encoded by HACD4.
- 6.6138e-11 prot_Q6Y1H2 [extracellular] + pmet_HMR_2419 [cytosol] → H2O [cytosol] + trans,cis,cis,cis-2,10,13,16-docosatetraenoyl-CoA [cytosol]. (No5), encoded by HACD2.
- 0.00010288 prot_Q9BW60 [extracellular] + pmet_HMR_2415 [cytosol] → 3-oxo-docosa-cis,cis,cis-10,13,16-trienoyl-CoA [cytosol] + CO2 [cytosol] + CoA [cytosol]. (No2), encoded by ELOVL1.
- 0.00010288 prot_Q9GZR5 [extracellular] + pmet_HMR_2415 [cytosol] → 3-oxo-docosa-cis,cis,cis-10,13,16-trienoyl-CoA [cytosol] + CO2 [cytosol] + CoA [cytosol]. (No3), encoded by ELOVL4.
- 0.00010288 prot_Q9HB03 [extracellular] + pmet_HMR_2415 [cytosol] → 3-oxo-docosa-cis,cis,cis-10,13,16-trienoyl-CoA [cytosol] + CO2 [cytosol] + CoA [cytosol]. (No4), encoded by ELOVL3.
- 0.00010288 prot_A1L3X0 [extracellular] + pmet_HMR_2415 [cytosol] → 3-oxo-docosa-cis,cis,cis-10,13,16-trienoyl-CoA [cytosol] + CO2 [cytosol] + CoA [cytosol]. (No5), encoded by ELOVL7.
- 0.00010288 prot_Q9H5J4 [extracellular] + pmet_HMR_2415 [cytosol] → 3-oxo-docosa-cis,cis,cis-10,13,16-trienoyl-CoA [cytosol] + CO2 [cytosol] + CoA [cytosol]. (No6), encoded by ELOVL6.
- 0.00010288 prot_Q9NXB9 [extracellular] + pmet_HMR_2415 [cytosol] → 3-oxo-docosa-cis,cis,cis-10,13,16-trienoyl-CoA [cytosol] + CO2 [cytosol] + CoA [cytosol]. (No7), encoded by ELOVL2.
- 0.0016244 prot_Q5HYJ1 [extracellular] + pmet_HMR_2378 [cytosol] → dihomo-gamma-linolenoyl-CoA [cytosol] + NADP+ [cytosol]. (No2), encoded by TECRL.
- 0.00010288 prot_Q9BW60 [extracellular] + pmet_HMR_2371 [cytosol] → 3-oxo-dihomo-gamma-linolenoyl-CoA [cytosol] + CO2 [cytosol] + CoA [cytosol]. (No2), encoded by ELOVL1.
- 0.00010288 prot_Q9GZR5 [extracellular] + pmet_HMR_2371 [cytosol] → 3-oxo-dihomo-gamma-linolenoyl-CoA [cytosol] + CO2 [cytosol] + CoA [cytosol]. (No3), encoded by ELOVL4.
- 0.00010288 prot_Q9HB03 [extracellular] + pmet_HMR_2371 [cytosol] → 3-oxo-dihomo-gamma-linolenoyl-CoA [cytosol] + CO2 [cytosol] + CoA [cytosol]. (No4), encoded by ELOVL3.
- 0.00010288 prot_A1L3X0 [extracellular] + pmet_HMR_2371 [cytosol] → 3-oxo-dihomo-gamma-linolenoyl-CoA [cytosol] + CO2 [cytosol] + CoA [cytosol]. (No5), encoded by ELOVL7.
- 0.00010288 prot_Q9H5J4 [extracellular] + pmet_HMR_2371 [cytosol] → 3-oxo-dihomo-gamma-linolenoyl-CoA [cytosol] + CO2 [cytosol] + CoA [cytosol]. (No6), encoded by ELOVL6.
- 0.00010288 prot_Q9NXB9 [extracellular] + pmet_HMR_2371 [cytosol] → 3-oxo-dihomo-gamma-linolenoyl-CoA [cytosol] + CO2 [cytosol] + CoA [cytosol]. (No7), encoded by ELOVL2.
- 0.00079365 prot_O60427 [extracellular] + pmet_HMR_2368 [cytosol] → gamma-linolenoyl-CoA [cytosol] + 2 H2O [cytosol] + NADP+ [cytosol]. (No2), encoded by FADS1.
- 0.00079365 prot_Q9Y5Q0 [extracellular] + pmet_HMR_2368 [cytosol] → gamma-linolenoyl-CoA [cytosol] + 2 H2O [cytosol] + NADP+ [cytosol]. (No3), encoded by FADS3.
- (6Z,9Z,12Z,15Z,18Z)-tetracosapentaenoyl-CoA + O2 → pmet_HMR_2408 in the peroxisome. (arm), encoded by ACOX3 or ACOX1.
- 12.8601 prot_O15254 [extracellular] + pmet_HMR_2408 [peroxisome] → H2O2 [peroxisome] + trans-2-all-cis-6,9,12,15,18-tetracosahexaenoyl-CoA [peroxisome]. (No1), encoded by ACOX3.
- H2O [peroxisome] + trans-2-all-cis-6,9,12,15,18-tetracosahexaenoyl-CoA [peroxisome] + 1.5288e-07 prot_P40939 [extracellular] + 1.5288e-07 prot_Q08426 [extracellular] + 1.5288e-07 prot_O75521 [extracellular] + 1.5288e-07 prot_P42126 [extracellular] → 3(S)-hydroxy-tetracosa-6,9,12,15,18-all-cis-pentaenoyl-CoA [peroxisome]. (No1), encoded by HADHA and EHHADH and ECI1 and ECI2.
- 3(S)-hydroxy-tetracosa-6,9,12,15,18-all-cis-pentaenoyl-CoA [peroxisome] + NAD+ [peroxisome] + 1.5288e-07 prot_Q08426 [extracellular] + 1.5288e-07 prot_P09110 [extracellular] + 1.5288e-07 prot_P51659 [extracellular] → 3-oxo-all-cis-6,9,12,15,18-tetracosapentaenoyl-CoA [peroxisome] + H+ [peroxisome] + NADH [peroxisome]. (No1), encoded by ACAA1 and EHHADH and HSD17B4.
- 3-oxo-all-cis-6,9,12,15,18-tetracosapentaenoyl-CoA [peroxisome] + CoA [peroxisome] + 1.8769e-05 prot_P09110 [extracellular] + 1.8769e-05 prot_Q9ULV0 [extracellular] → (4Z,7Z,10Z,13Z,16Z)-docosapentaenoyl-CoA [peroxisome] + acetyl-CoA [peroxisome]. (No1), encoded by ACAA1 and MYO5B.
- (4Z,7Z,10Z)-hexadecatrienoyl-CoA [peroxisome] + acetyl-CoA [peroxisome] + 0.00019841 prot_P09110 [extracellular] + 0.00019841 prot_Q9ULV0 [extracellular] → 3-oxo-(6Z,9Z,12Z)-octadecatrienoyl-CoA [peroxisome] + CoA [peroxisome]. (No1), encoded by ACAA1 and MYO5B.
- 3-oxo-(6Z,9Z,12Z)-octadecatrienoyl-CoA [peroxisome] + H+ [peroxisome] + NADH [peroxisome] + 5.4466e-07 prot_Q08426 [extracellular] + 5.4466e-07 prot_P09110 [extracellular] + 5.4466e-07 prot_P51659 [extracellular] → 3(S)-hydroxy-(6Z,9Z,12Z)-octadecatrienoyl-CoA [peroxisome] + NAD+ [peroxisome]. (reversible) (No1), encoded by ACAA1 and EHHADH and HSD17B4.
- 3(S)-hydroxy-(6Z,9Z,12Z)-octadecatrienoyl-CoA [peroxisome] + NAD+ [peroxisome] + 1.5288e-07 prot_Q08426 [extracellular] + 1.5288e-07 prot_P09110 [extracellular] + 1.5288e-07 prot_P51659 [extracellular] → 3-oxo-(6Z,9Z,12Z)-octadecatrienoyl-CoA [peroxisome] + H+ [peroxisome] + NADH [peroxisome]. (No1), encoded by ACAA1 and EHHADH and HSD17B4.
- 3-oxo-(6Z,9Z,12Z)-octadecatrienoyl-CoA [peroxisome] + CoA [peroxisome] + 1.8769e-05 prot_P09110 [extracellular] + 1.8769e-05 prot_Q9ULV0 [extracellular] → (4Z,7Z,10Z)-hexadecatrienoyl-CoA [peroxisome] + acetyl-CoA [peroxisome]. (reversible) (No1), encoded by ACAA1 and MYO5B.
- (4Z,7Z,10Z)-hexadecatrienoyl-CoA + O2 → pmet_HMR_3470 in the peroxisome. (arm), encoded by ACOX3 or ACOX1.
- 12.8601 prot_O15254 [extracellular] + pmet_HMR_3470 [peroxisome] → (2E,4Z,7Z,10Z)-hexadecatetraenoyl-CoA [peroxisome] + H2O2 [peroxisome]. (No1), encoded by ACOX3.
- (2E,4Z,7Z,10Z)-hexadecatetraenoyl-CoA + H+ + NADPH → pmet_HMR_3471 in the peroxisome. (arm), encoded by DECR1 or DECR2.
- 2.924e-05 prot_Q16698 [extracellular] + pmet_HMR_3471 [peroxisome] → (3Z,7Z,10Z)-hexadecatrienoyl-CoA [peroxisome] + NADP+ [peroxisome]. (No1), encoded by DECR1.
- (3Z,7Z,10Z)-hexadecatrienoyl-CoA [peroxisome] + 1.5288e-07 prot_P40939 [extracellular] + 1.5288e-07 prot_Q08426 [extracellular] + 1.5288e-07 prot_O75521 [extracellular] + 1.5288e-07 prot_P42126 [extracellular] → trans,cis,cis-2,7,10-hexadecatrienoyl-CoA [peroxisome]. (No1), encoded by HADHA and EHHADH and ECI1 and ECI2.
- (3Z,7Z,10Z)-hexadecatrienoyl-CoA + NADP+ → pmet_HMR_3471_REV in the peroxisome. (reversible) (arm), encoded by DECR1 or DECR2.
- 6.4094e-05 prot_Q16698 [extracellular] + pmet_HMR_3471_REV [peroxisome] → (2E,4Z,7Z,10Z)-hexadecatetraenoyl-CoA [peroxisome] + H+ [peroxisome] + NADPH [peroxisome]. (reversible) (No1), encoded by DECR1.
- 6.4094e-05 prot_Q9NUI1 [extracellular] + pmet_HMR_3471_REV [peroxisome] → (2E,4Z,7Z,10Z)-hexadecatetraenoyl-CoA [peroxisome] + H+ [peroxisome] + NADPH [peroxisome]. (reversible) (No2), encoded by DECR2.
- 2.924e-05 prot_Q9NUI1 [extracellular] + pmet_HMR_3471 [peroxisome] → (3Z,7Z,10Z)-hexadecatrienoyl-CoA [peroxisome] + NADP+ [peroxisome]. (No2), encoded by DECR2.
- 12.8601 prot_Q15067 [extracellular] + pmet_HMR_3470 [peroxisome] → (2E,4Z,7Z,10Z)-hexadecatetraenoyl-CoA [peroxisome] + H2O2 [peroxisome]. (No2), encoded by ACOX1.
- 12.8601 prot_Q15067 [extracellular] + pmet_HMR_2408 [peroxisome] → H2O2 [peroxisome] + trans-2-all-cis-6,9,12,15,18-tetracosahexaenoyl-CoA [peroxisome]. (No2), encoded by ACOX1.
- H+ + linoleoyl-CoA + malonyl-CoA → pmet_HMR_2423 in the cytosol. (arm), encoded by ELOVL5 or ELOVL1 or ELOVL4 or ELOVL3 or ELOVL7 or ELOVL6 or ELOVL2.
- 0.00010288 prot_Q9NYP7 [extracellular] + pmet_HMR_2423 [cytosol] → 3-oxoeicosa-cis,cis-11,14-dienoyl-CoA [cytosol] + CO2 [cytosol] + CoA [cytosol]. (No1), encoded by ELOVL5.
- 3-oxoeicosa-cis,cis-11,14-dienoyl-CoA [cytosol] + H+ [cytosol] + NADPH [cytosol] + 4.7893e-05 prot_Q53GQ0 [extracellular] → (3S)-hydroxy-eicosa-cis,cis-11,14-dienoyl-CoA [cytosol] + NADP+ [cytosol]. (No1), encoded by HSD17B12.
- (3S)-hydroxy-eicosa-cis,cis-11,14-dienoyl-CoA → pmet_HMR_2428 in the cytosol. (arm), encoded by HACD3 or HIGD2A or HACD1 or HACD4 or HACD2.
- 6.6138e-11 prot_Q9P035 [extracellular] + pmet_HMR_2428 [cytosol] → H2O [cytosol] + trans,cis,cis-2,11,14-eicosatrienoyl-CoA [cytosol]. (No1), encoded by HACD3.
- H+ + NADPH + trans,cis,cis-2,11,14-eicosatrienoyl-CoA → pmet_HMR_2430 in the cytosol. (arm), encoded by TECR or TECRL.
- 0.0016244 prot_Q9NZ01 [extracellular] + pmet_HMR_2430 [cytosol] → (11Z,14Z)-eicosadienoyl-CoA [cytosol] + NADP+ [cytosol]. (No1), encoded by TECR.
- (11Z,14Z)-eicosadienoyl-CoA + H+ + malonyl-CoA → pmet_HMR_2433 in the cytosol. (arm), encoded by ELOVL5 or ELOVL1 or ELOVL4 or ELOVL3 or ELOVL7 or ELOVL6 or ELOVL2.
- 0.00010288 prot_Q9NYP7 [extracellular] + pmet_HMR_2433 [cytosol] → 3-oxodocasa-cis,cis-13,16-dienoyl-CoA [cytosol] + CO2 [cytosol] + CoA [cytosol]. (No1), encoded by ELOVL5.
- 3-oxodocasa-cis,cis-13,16-dienoyl-CoA [cytosol] + H+ [cytosol] + NADPH [cytosol] + 4.7893e-05 prot_Q53GQ0 [extracellular] → (3S)-hydroxy-docasa-cis,cis-13,16-dienoyl-CoA [cytosol] + NADP+ [cytosol]. (No1), encoded by HSD17B12.
- (3S)-hydroxy-docasa-cis,cis-13,16-dienoyl-CoA → pmet_HMR_2435 in the cytosol. (arm), encoded by HACD3 or HIGD2A or HACD1 or HACD4 or HACD2.
- 6.6138e-11 prot_Q9P035 [extracellular] + pmet_HMR_2435 [cytosol] → H2O [cytosol] + trans,cis,cis-2,13,16-docasatrienoyl-CoA [cytosol]. (No1), encoded by HACD3.
- H+ + NADPH + trans,cis,cis-2,13,16-docasatrienoyl-CoA → pmet_HMR_2436 in the cytosol. (arm), encoded by TECR or TECRL.
- 0.0016244 prot_Q9NZ01 [extracellular] + pmet_HMR_2436 [cytosol] → (13Z,16Z)-docosadienoyl-CoA [cytosol] + NADP+ [cytosol]. (No1), encoded by TECR.
- 0.0016244 prot_Q5HYJ1 [extracellular] + pmet_HMR_2436 [cytosol] → (13Z,16Z)-docosadienoyl-CoA [cytosol] + NADP+ [cytosol]. (No2), encoded by TECRL.
- 6.6138e-11 prot_Q9BW72 [extracellular] + pmet_HMR_2435 [cytosol] → H2O [cytosol] + trans,cis,cis-2,13,16-docasatrienoyl-CoA [cytosol]. (No2), encoded by HIGD2A.
- 6.6138e-11 prot_B0YJ81 [extracellular] + pmet_HMR_2435 [cytosol] → H2O [cytosol] + trans,cis,cis-2,13,16-docasatrienoyl-CoA [cytosol]. (No3), encoded by HACD1.
- 6.6138e-11 prot_Q5VWC8 [extracellular] + pmet_HMR_2435 [cytosol] → H2O [cytosol] + trans,cis,cis-2,13,16-docasatrienoyl-CoA [cytosol]. (No4), encoded by HACD4.
- 6.6138e-11 prot_Q6Y1H2 [extracellular] + pmet_HMR_2435 [cytosol] → H2O [cytosol] + trans,cis,cis-2,13,16-docasatrienoyl-CoA [cytosol]. (No5), encoded by HACD2.
- 0.00010288 prot_Q9BW60 [extracellular] + pmet_HMR_2433 [cytosol] → 3-oxodocasa-cis,cis-13,16-dienoyl-CoA [cytosol] + CO2 [cytosol] + CoA [cytosol]. (No2), encoded by ELOVL1.
- 0.00010288 prot_Q9GZR5 [extracellular] + pmet_HMR_2433 [cytosol] → 3-oxodocasa-cis,cis-13,16-dienoyl-CoA [cytosol] + CO2 [cytosol] + CoA [cytosol]. (No3), encoded by ELOVL4.
- 0.00010288 prot_Q9HB03 [extracellular] + pmet_HMR_2433 [cytosol] → 3-oxodocasa-cis,cis-13,16-dienoyl-CoA [cytosol] + CO2 [cytosol] + CoA [cytosol]. (No4), encoded by ELOVL3.
- 0.00010288 prot_A1L3X0 [extracellular] + pmet_HMR_2433 [cytosol] → 3-oxodocasa-cis,cis-13,16-dienoyl-CoA [cytosol] + CO2 [cytosol] + CoA [cytosol]. (No5), encoded by ELOVL7.
- 0.00010288 prot_Q9H5J4 [extracellular] + pmet_HMR_2433 [cytosol] → 3-oxodocasa-cis,cis-13,16-dienoyl-CoA [cytosol] + CO2 [cytosol] + CoA [cytosol]. (No6), encoded by ELOVL6.
- 0.00010288 prot_Q9NXB9 [extracellular] + pmet_HMR_2433 [cytosol] → 3-oxodocasa-cis,cis-13,16-dienoyl-CoA [cytosol] + CO2 [cytosol] + CoA [cytosol]. (No7), encoded by ELOVL2.
- 0.0016244 prot_Q5HYJ1 [extracellular] + pmet_HMR_2430 [cytosol] → (11Z,14Z)-eicosadienoyl-CoA [cytosol] + NADP+ [cytosol]. (No2), encoded by TECRL.
- 6.6138e-11 prot_Q9BW72 [extracellular] + pmet_HMR_2428 [cytosol] → H2O [cytosol] + trans,cis,cis-2,11,14-eicosatrienoyl-CoA [cytosol]. (No2), encoded by HIGD2A.
- 6.6138e-11 prot_B0YJ81 [extracellular] + pmet_HMR_2428 [cytosol] → H2O [cytosol] + trans,cis,cis-2,11,14-eicosatrienoyl-CoA [cytosol]. (No3), encoded by HACD1.
- 6.6138e-11 prot_Q5VWC8 [extracellular] + pmet_HMR_2428 [cytosol] → H2O [cytosol] + trans,cis,cis-2,11,14-eicosatrienoyl-CoA [cytosol]. (No4), encoded by HACD4.
- 6.6138e-11 prot_Q6Y1H2 [extracellular] + pmet_HMR_2428 [cytosol] → H2O [cytosol] + trans,cis,cis-2,11,14-eicosatrienoyl-CoA [cytosol]. (No5), encoded by HACD2.
- 0.00010288 prot_Q9BW60 [extracellular] + pmet_HMR_2423 [cytosol] → 3-oxoeicosa-cis,cis-11,14-dienoyl-CoA [cytosol] + CO2 [cytosol] + CoA [cytosol]. (No2), encoded by ELOVL1.
- 0.00010288 prot_Q9GZR5 [extracellular] + pmet_HMR_2423 [cytosol] → 3-oxoeicosa-cis,cis-11,14-dienoyl-CoA [cytosol] + CO2 [cytosol] + CoA [cytosol]. (No3), encoded by ELOVL4.
- 0.00010288 prot_Q9HB03 [extracellular] + pmet_HMR_2423 [cytosol] → 3-oxoeicosa-cis,cis-11,14-dienoyl-CoA [cytosol] + CO2 [cytosol] + CoA [cytosol]. (No4), encoded by ELOVL3.
- 0.00010288 prot_A1L3X0 [extracellular] + pmet_HMR_2423 [cytosol] → 3-oxoeicosa-cis,cis-11,14-dienoyl-CoA [cytosol] + CO2 [cytosol] + CoA [cytosol]. (No5), encoded by ELOVL7.
- 0.00010288 prot_Q9H5J4 [extracellular] + pmet_HMR_2423 [cytosol] → 3-oxoeicosa-cis,cis-11,14-dienoyl-CoA [cytosol] + CO2 [cytosol] + CoA [cytosol]. (No6), encoded by ELOVL6.
- 0.00010288 prot_Q9NXB9 [extracellular] + pmet_HMR_2423 [cytosol] → 3-oxoeicosa-cis,cis-11,14-dienoyl-CoA [cytosol] + CO2 [cytosol] + CoA [cytosol]. (No7), encoded by ELOVL2.
- arachidonyl-CoA + FAD → pmet_HMR_3444 in the mitochondria. (arm), encoded by ACADVL or ACADL or ACADM or ACAD9.
- 6.825e-06 prot_P49748 [extracellular] + pmet_HMR_3444 [mitochondria] → 2-trans-cis,cis,cis,cis-4,8,11,14-eicosapentaenoyl-CoA [mitochondria] + FADH2 [mitochondria]. (No1), encoded by ACADVL.
- 2-trans-cis,cis,cis,cis-4,8,11,14-eicosapentaenoyl-CoA → pmet_HMR_3445 in the mitochondria. (arm), encoded by ECI1 or ECI2.
- 1.0175e-05 prot_P42126 [extracellular] + pmet_HMR_3445 [mitochondria] → trans-3-cis-5,8,11,14-eicosapentaenoyl-CoA [mitochondria]. (No1), encoded by ECI1.
- 1.0175e-05 prot_O75521 [extracellular] + pmet_HMR_3445 [mitochondria] → trans-3-cis-5,8,11,14-eicosapentaenoyl-CoA [mitochondria]. (No2), encoded by ECI2.
- 2-trans-cis,cis,cis,cis-4,8,11,14-eicosapentaenoyl-CoA + H+ + NADPH → pmet_HMR_3446 in the mitochondria. (arm), encoded by DECR1 or DECR2.
- pmet_HMR_3446 [mitochondria] + 2.924e-05 prot_Q16698 [extracellular] → NADP+ [mitochondria] + trans-3-cis-8,11,14-eicosatetraenoyl-CoA [mitochondria]. (No1), encoded by DECR1.
- trans-3-cis-8,11,14-eicosatetraenoyl-CoA → pmet_HMR_3447 in the mitochondria. (arm), encoded by ECH1 or ECI1 or ECI2.
- pmet_HMR_3447 [mitochondria] + 5.6805e-08 prot_Q13011 [extracellular] → trans-2-cis,cis,cis-8,11,14-eicosatetraenoyl-CoA [mitochondria]. (No1), encoded by ECH1.
- H2O [mitochondria] + trans-2-cis,cis,cis-8,11,14-eicosatetraenoyl-CoA [mitochondria] + 4.9017e-08 prot_P30084 [extracellular] + 4.9017e-08 prot_P40939 [extracellular] + 4.9017e-08 prot_Q08426 [extracellular] → 3(S)-hydroxy-dihomo-gamma-linolenoyl-CoA [mitochondria]. (No1), encoded by HADHA and EHHADH and ECHS1.
- 3(S)-hydroxy-dihomo-gamma-linolenoyl-CoA [mitochondria] + NAD+ [mitochondria] + 1.5288e-07 prot_P40939 [extracellular] + 1.5288e-07 prot_Q16836 [extracellular] + 1.5288e-07 prot_Q99714 [extracellular] → 3-oxo-dihomo-gamma-linolenoyl-CoA [mitochondria] + H+ [mitochondria] + NADH [mitochondria]. (No1), encoded by HSD17B10 and HADHA and HADH.
- 3-oxo-dihomo-gamma-linolenoyl-CoA + CoA → acetyl-CoA + gamma-linolenoyl-CoA in the mitochondria. Acetyl Coenzyme A C-Acyltransferase (EC 2.3.1.16, 1.1.1.211), encoded by HADHA and HADHB and ACAA2. Closed in the default model.
- (4Z,7Z,10Z)-hexadecatrienoyl-CoA [mitochondria] + acetyl-CoA [mitochondria] + 0.00019841 prot_P40939 [extracellular] + 0.00019841 prot_P42765 [extracellular] + 0.00019841 prot_P55084 [extracellular] → 3-oxo-(6Z,9Z,12Z)-octadecatrienoyl-CoA [mitochondria] + CoA [mitochondria]. (No1), encoded by HADHA and HADHB and ACAA2.
- 3-oxo-(6Z,9Z,12Z)-octadecatrienoyl-CoA [mitochondria] + H+ [mitochondria] + NADH [mitochondria] + 5.4466e-07 prot_P40939 [extracellular] + 5.4466e-07 prot_Q16836 [extracellular] + 5.4466e-07 prot_Q99714 [extracellular] → 3(S)-hydroxy-(6Z,9Z,12Z)-octadecatrienoyl-CoA [mitochondria] + NAD+ [mitochondria]. (reversible) (No1), encoded by HSD17B10 and HADHA and HADH.
- 3(S)-hydroxy-(6Z,9Z,12Z)-octadecatrienoyl-CoA [mitochondria] + NAD+ [mitochondria] + 1.5288e-07 prot_P40939 [extracellular] + 1.5288e-07 prot_Q16836 [extracellular] + 1.5288e-07 prot_Q99714 [extracellular] → 3-oxo-(6Z,9Z,12Z)-octadecatrienoyl-CoA [mitochondria] + H+ [mitochondria] + NADH [mitochondria]. (No1), encoded by HSD17B10 and HADHA and HADH.
- 3-oxo-(6Z,9Z,12Z)-octadecatrienoyl-CoA [mitochondria] + CoA [mitochondria] + 1.8769e-05 prot_P40939 [extracellular] + 1.8769e-05 prot_P42765 [extracellular] + 1.8769e-05 prot_P55084 [extracellular] → (4Z,7Z,10Z)-hexadecatrienoyl-CoA [mitochondria] + acetyl-CoA [mitochondria]. (reversible) (No1), encoded by HADHA and HADHB and ACAA2.
- (4Z,7Z,10Z)-hexadecatrienoyl-CoA + O2 → pmet_HMR_3456 in the mitochondria. (arm), encoded by ACADVL or ACADL or ACADM or ACAD9.
- 6.825e-06 prot_P49748 [extracellular] + pmet_HMR_3456 [mitochondria] → (2E,4Z,7Z,10Z)-hexadecatetraenoyl-CoA [mitochondria] + H2O2 [mitochondria]. (No1), encoded by ACADVL.
- (2E,4Z,7Z,10Z)-hexadecatetraenoyl-CoA + H+ + NADPH → pmet_HMR_3457 in the mitochondria. (arm), encoded by DECR1 or DECR2.
- 2.924e-05 prot_Q16698 [extracellular] + pmet_HMR_3457 [mitochondria] → (3Z,7Z,10Z)-hexadecatrienoyl-CoA [mitochondria] + NADP+ [mitochondria]. (No1), encoded by DECR1.
- (3Z,7Z,10Z)-hexadecatrienoyl-CoA → pmet_HMR_3458 in the mitochondria. (arm), encoded by ECI1 or ECI2.
- 1.0175e-05 prot_P42126 [extracellular] + pmet_HMR_3458 [mitochondria] → trans,cis,cis-2,7,10-hexadecatrienoyl-CoA [mitochondria]. (No1), encoded by ECI1.
- 1.0175e-05 prot_O75521 [extracellular] + pmet_HMR_3458 [mitochondria] → trans,cis,cis-2,7,10-hexadecatrienoyl-CoA [mitochondria]. (No2), encoded by ECI2.
- (3Z,7Z,10Z)-hexadecatrienoyl-CoA + NADP+ → pmet_HMR_3457_REV in the mitochondria. (reversible) (arm), encoded by DECR1 or DECR2.
- 6.4094e-05 prot_Q16698 [extracellular] + pmet_HMR_3457_REV [mitochondria] → (2E,4Z,7Z,10Z)-hexadecatetraenoyl-CoA [mitochondria] + H+ [mitochondria] + NADPH [mitochondria]. (reversible) (No1), encoded by DECR1.
- 6.4094e-05 prot_Q9NUI1 [extracellular] + pmet_HMR_3457_REV [mitochondria] → (2E,4Z,7Z,10Z)-hexadecatetraenoyl-CoA [mitochondria] + H+ [mitochondria] + NADPH [mitochondria]. (reversible) (No2), encoded by DECR2.
- 2.924e-05 prot_Q9NUI1 [extracellular] + pmet_HMR_3457 [mitochondria] → (3Z,7Z,10Z)-hexadecatrienoyl-CoA [mitochondria] + NADP+ [mitochondria]. (No2), encoded by DECR2.
- 0.00012346 prot_P28330 [extracellular] + pmet_HMR_3456 [mitochondria] → (2E,4Z,7Z,10Z)-hexadecatetraenoyl-CoA [mitochondria] + H2O2 [mitochondria]. (No2), encoded by ACADL.
- 1.4468e-05 prot_P11310 [extracellular] + pmet_HMR_3456 [mitochondria] → (2E,4Z,7Z,10Z)-hexadecatetraenoyl-CoA [mitochondria] + H2O2 [mitochondria]. (No3), encoded by ACADM.
- 2.8637e-08 prot_Q9H845 [extracellular] + pmet_HMR_3456 [mitochondria] → (2E,4Z,7Z,10Z)-hexadecatetraenoyl-CoA [mitochondria] + H2O2 [mitochondria]. (No4), encoded by ACAD9.
- FAD + gamma-linolenoyl-CoA → pmet_HMR_3452 in the mitochondria. (arm), encoded by ACADVL or ACADL or ACADM or ACAD9.
- 6.825e-06 prot_P49748 [extracellular] + pmet_HMR_3452 [mitochondria] → (2E,6Z,9Z,12Z)-octadecatetraenoyl-CoA [mitochondria] + FADH2 [mitochondria]. (No1), encoded by ACADVL.
- (2E,6Z,9Z,12Z)-octadecatetraenoyl-CoA [mitochondria] + H2O [mitochondria] + 4.9017e-08 prot_P30084 [extracellular] + 4.9017e-08 prot_P40939 [extracellular] + 4.9017e-08 prot_Q08426 [extracellular] → 3(S)-hydroxy-(6Z,9Z,12Z)-octadecatrienoyl-CoA [mitochondria]. (No1), encoded by HADHA and EHHADH and ECHS1.
- 0.00012346 prot_P28330 [extracellular] + pmet_HMR_3452 [mitochondria] → (2E,6Z,9Z,12Z)-octadecatetraenoyl-CoA [mitochondria] + FADH2 [mitochondria]. (No2), encoded by ACADL.
- 1.4468e-05 prot_P11310 [extracellular] + pmet_HMR_3452 [mitochondria] → (2E,6Z,9Z,12Z)-octadecatetraenoyl-CoA [mitochondria] + FADH2 [mitochondria]. (No3), encoded by ACADM.
- 2.8637e-08 prot_Q9H845 [extracellular] + pmet_HMR_3452 [mitochondria] → (2E,6Z,9Z,12Z)-octadecatetraenoyl-CoA [mitochondria] + FADH2 [mitochondria]. (No4), encoded by ACAD9.
- 1.0175e-05 prot_P42126 [extracellular] + pmet_HMR_3447 [mitochondria] → trans-2-cis,cis,cis-8,11,14-eicosatetraenoyl-CoA [mitochondria]. (No2), encoded by ECI1.
- 1.0175e-05 prot_O75521 [extracellular] + pmet_HMR_3447 [mitochondria] → trans-2-cis,cis,cis-8,11,14-eicosatetraenoyl-CoA [mitochondria]. (No3), encoded by ECI2.
- pmet_HMR_3446 [mitochondria] + 2.924e-05 prot_Q9NUI1 [extracellular] → NADP+ [mitochondria] + trans-3-cis-8,11,14-eicosatetraenoyl-CoA [mitochondria]. (No2), encoded by DECR2.
- pmet_HMR_3444 [mitochondria] + 0.00012346 prot_P28330 [extracellular] → 2-trans-cis,cis,cis,cis-4,8,11,14-eicosapentaenoyl-CoA [mitochondria] + FADH2 [mitochondria]. (No2), encoded by ACADL.
- 1.4468e-05 prot_P11310 [extracellular] + pmet_HMR_3444 [mitochondria] → 2-trans-cis,cis,cis,cis-4,8,11,14-eicosapentaenoyl-CoA [mitochondria] + FADH2 [mitochondria]. (No3), encoded by ACADM.
- 2.8637e-08 prot_Q9H845 [extracellular] + pmet_HMR_3444 [mitochondria] → 2-trans-cis,cis,cis,cis-4,8,11,14-eicosapentaenoyl-CoA [mitochondria] + FADH2 [mitochondria]. (No4), encoded by ACAD9.
- dihomo-gamma-linolenoyl-CoA + FAD → pmet_HMR_3448 in the mitochondria. (arm), encoded by ACADVL or ACADL or ACADM or ACAD9.
- 6.825e-06 prot_P49748 [extracellular] + pmet_HMR_3448 [mitochondria] → FADH2 [mitochondria] + trans-2-cis,cis,cis-8,11,14-eicosatetraenoyl-CoA [mitochondria]. (No1), encoded by ACADVL.
- 0.00012346 prot_P28330 [extracellular] + pmet_HMR_3448 [mitochondria] → FADH2 [mitochondria] + trans-2-cis,cis,cis-8,11,14-eicosatetraenoyl-CoA [mitochondria]. (No2), encoded by ACADL.
- 1.4468e-05 prot_P11310 [extracellular] + pmet_HMR_3448 [mitochondria] → FADH2 [mitochondria] + trans-2-cis,cis,cis-8,11,14-eicosatetraenoyl-CoA [mitochondria]. (No3), encoded by ACADM.
- 2.8637e-08 prot_Q9H845 [extracellular] + pmet_HMR_3448 [mitochondria] → FADH2 [mitochondria] + trans-2-cis,cis,cis-8,11,14-eicosatetraenoyl-CoA [mitochondria]. (No4), encoded by ACAD9.
- arachidonyl-CoA + O2 → pmet_HMR_3459 in the peroxisome. (arm), encoded by ACOX3 or ACOX1.
- 12.8601 prot_O15254 [extracellular] + pmet_HMR_3459 [peroxisome] → 2-trans-cis,cis,cis,cis-4,8,11,14-eicosapentaenoyl-CoA [peroxisome] + H2O2 [peroxisome]. (No1), encoded by ACOX3.
- 2-trans-cis,cis,cis,cis-4,8,11,14-eicosapentaenoyl-CoA [peroxisome] + 1.5288e-07 prot_P40939 [extracellular] + 1.5288e-07 prot_Q08426 [extracellular] + 1.5288e-07 prot_O75521 [extracellular] + 1.5288e-07 prot_P42126 [extracellular] → trans-3-cis-5,8,11,14-eicosapentaenoyl-CoA [peroxisome]. (No1), encoded by HADHA and EHHADH and ECI1 and ECI2.
- 2-trans-cis,cis,cis,cis-4,8,11,14-eicosapentaenoyl-CoA + H+ + NADPH → pmet_HMR_3461 in the peroxisome. (arm), encoded by DECR1 or DECR2.
- 2.924e-05 prot_Q16698 [extracellular] + pmet_HMR_3461 [peroxisome] → NADP+ [peroxisome] + trans-3-cis-8,11,14-eicosatetraenoyl-CoA [peroxisome]. (No1), encoded by DECR1.
- trans-3-cis-8,11,14-eicosatetraenoyl-CoA [peroxisome] + 1.5288e-07 prot_P40939 [extracellular] + 1.5288e-07 prot_Q08426 [extracellular] + 1.5288e-07 prot_O75521 [extracellular] + 1.5288e-07 prot_P42126 [extracellular] → trans-2-cis,cis,cis-8,11,14-eicosatetraenoyl-CoA [peroxisome]. (No1), encoded by HADHA and EHHADH and ECI1 and ECI2.
- H2O [peroxisome] + trans-2-cis,cis,cis-8,11,14-eicosatetraenoyl-CoA [peroxisome] + 1.5288e-07 prot_P40939 [extracellular] + 1.5288e-07 prot_Q08426 [extracellular] + 1.5288e-07 prot_O75521 [extracellular] + 1.5288e-07 prot_P42126 [extracellular] → 3(S)-hydroxy-dihomo-gamma-linolenoyl-CoA [peroxisome]. (No1), encoded by HADHA and EHHADH and ECI1 and ECI2.
- 3(S)-hydroxy-dihomo-gamma-linolenoyl-CoA [peroxisome] + NAD+ [peroxisome] + 1.5288e-07 prot_Q08426 [extracellular] + 1.5288e-07 prot_P09110 [extracellular] + 1.5288e-07 prot_P51659 [extracellular] → 3-oxo-dihomo-gamma-linolenoyl-CoA [peroxisome] + H+ [peroxisome] + NADH [peroxisome]. (No1), encoded by ACAA1 and EHHADH and HSD17B4.
- 3-oxo-dihomo-gamma-linolenoyl-CoA + CoA → acetyl-CoA + gamma-linolenoyl-CoA in the peroxisome. HMR_3465 (EC 2.3.1.16), encoded by ACAA1 and MYO5B. Closed in the default model.
- gamma-linolenoyl-CoA + O2 → pmet_HMR_3466 in the peroxisome. (arm), encoded by ACOX3 or ACOX1.
- 12.8601 prot_O15254 [extracellular] + pmet_HMR_3466 [peroxisome] → (2E,6Z,9Z,12Z)-octadecatetraenoyl-CoA [peroxisome] + H2O2 [peroxisome]. (No1), encoded by ACOX3.
- (2E,6Z,9Z,12Z)-octadecatetraenoyl-CoA [peroxisome] + H2O [peroxisome] + 1.5288e-07 prot_P40939 [extracellular] + 1.5288e-07 prot_Q08426 [extracellular] + 1.5288e-07 prot_O75521 [extracellular] + 1.5288e-07 prot_P42126 [extracellular] → 3(S)-hydroxy-(6Z,9Z,12Z)-octadecatrienoyl-CoA [peroxisome]. (No1), encoded by HADHA and EHHADH and ECI1 and ECI2.
- 12.8601 prot_Q15067 [extracellular] + pmet_HMR_3466 [peroxisome] → (2E,6Z,9Z,12Z)-octadecatetraenoyl-CoA [peroxisome] + H2O2 [peroxisome]. (No2), encoded by ACOX1.
- 2.924e-05 prot_Q9NUI1 [extracellular] + pmet_HMR_3461 [peroxisome] → NADP+ [peroxisome] + trans-3-cis-8,11,14-eicosatetraenoyl-CoA [peroxisome]. (No2), encoded by DECR2.
- 12.8601 prot_Q15067 [extracellular] + pmet_HMR_3459 [peroxisome] → 2-trans-cis,cis,cis,cis-4,8,11,14-eicosapentaenoyl-CoA [peroxisome] + H2O2 [peroxisome]. (No2), encoded by ACOX1.

Genes: HADHA, HADHB, ACAA2, ACAA1, MYO5B, FADS2, FADS1, FADS3, ELOVL5, ELOVL1, ELOVL4, ELOVL3, ELOVL7, ELOVL6, ELOVL2, TECR, TECRL, HSD17B12, HACD3, HIGD2A, HACD1, HACD4, HACD2, ACOX3, ACOX1, EHHADH, ECI1, ECI2, HSD17B4, ACADVL, ACADL, ACADM, ACAD9, DECR1, DECR2, ECH1, ECHS1, HSD17B10, HADH

Subsystem: Omega-6 fatty acid metabolism